Path2Models BMID000000142079: Terpenoid backbone biosynthesis
Organism: Alistipes shahii WAL 8301
14 reactions and 9 genes.
The model assigns no subsystems; reactions are grouped by the KEGG pathway of their KEGG reaction, so a group may be only a fragment of its pathway. Arrows are two-way because the pipeline did not curate directions.

1. 1-Deoxy-D-xylulose-5-phosphate isomeroreductase (MNXR1818_i), EC 1.1.1.267
   H(+) + NADPH + 1-deoxy-D-xylulose 5-phosphate(2-) ⇌ 2-C-methyl-D-erythritol 4-phosphate(2-) + NADP(+)  (intracellular)
   Genes: AL1_02480

2. CTP: 2-C-Methyl-D-erythritol 4-phosphate cytidylyltransferase (MNXR3483_i), EC 2.7.7.60
   H(+) + diphosphate(3-) + 4-CDP-2-C-methyl-D-erythritol(2-) ⇌ H(+) + 2-C-methyl-D-erythritol 4-phosphate(2-) + CTP(3-)  (intracellular)
   Genes: AL1_21120

3. dimethyallyl diphosphate:NADP+ oxidoreductase (MNXR57608_i), EC 1.17.1.2
   Dimethylallyl diphosphate + H2O + NADP(+) ⇌ H(+) + NADPH + 1-hydroxy-2-methyl-2-(E)-butenyl 4-diphosphate  (intracellular)
   Genes: AL1_14870

4. (E)-4-hydroxy-3-methylbut-2-en-1-yl-diphosphate:oxidized ferredoxin oxidoreductase (hydrating) (MNXR57061_i), EC 1.17.7.1
   H(+) + 2-C-methyl-D-erythritol 2,4-cyclic diphosphate(2-) + 2 reduced ferredoxin ⇌ 2 oxidized ferredoxin + H2O + 1-hydroxy-2-methyl-2-(E)-butenyl 4-diphosphate  (intracellular)
   Genes: AL1_10980

5. R08210 (MNXR55241_i), EC 1.17.1.2
   Dimethylallyl diphosphate + H2O + NAD(+) ⇌ H(+) + NADH(2-) + 1-hydroxy-2-methyl-2-(E)-butenyl 4-diphosphate  (intracellular)
   Genes: AL1_14870

6. isopentenyl-diphosphate:NAD(P)+ oxidoreductase (MNXR57060_i), EC 1.17.1.2
   H2O + NADP(+) + Isopentenyl diphosphate ⇌ H(+) + NADPH + 1-hydroxy-2-methyl-2-(E)-butenyl 4-diphosphate  (intracellular)
   Genes: AL1_14870

7. isopentenyl-diphosphate:NAD+ oxidoreductase (MNXR55660_i), EC 1.17.1.2
   H2O + NAD(+) + Isopentenyl diphosphate ⇌ H(+) + NADH(2-) + 1-hydroxy-2-methyl-2-(E)-butenyl 4-diphosphate  (intracellular)
   Genes: AL1_14870

8. ATP:4-(Cytidine 5'-diphospho)-2-C-methyl-D-erythritol 2-phosphotransferase (MNXR1102_i), EC 2.7.1.148
   H(+) + 4-CDP-2-C-methyl-D-erythritol 2-phosphate + ADP ⇌ 4-CDP-2-C-methyl-D-erythritol(2-) + ATP  (intracellular)
   Genes: AL1_20900

9. 2-Phospho-4-(cytidine 5'-diphospho)-2-C-methyl-D-erythritol CMP-lyase (cyclizing) (MNXR3474_i), EC 4.6.1.12
   4-CDP-2-C-methyl-D-erythritol 2-phosphate ⇌ 2-C-methyl-D-erythritol 2,4-cyclic diphosphate(2-) + CMP  (intracellular)
   Genes: AL1_28260

10. GPPSYN-RXN (MNXR55238_i), EC 2.5.1.1, 2.5.1.10, 2.5.1.29
   Dimethylallyl diphosphate + Isopentenyl diphosphate ⇌ Geranyl diphosphate + diphosphate(3-)  (intracellular)
   Genes: AL1_11050

11. Geranyl-diphosphate:isopentenyl-diphosphate geranyltrans-transferase (MNXR55607_i), EC 2.5.1.1, 2.5.1.10, 2.5.1.29
   Geranyl diphosphate + Isopentenyl diphosphate ⇌ diphosphate(3-) + Farnesyl diphosphate  (intracellular)
   Genes: AL1_11050

12. (2E,6E)-farnesyl-diphosphate:isopentenyl-diphosphate cistransferase (adding 8 isopentenyl units) (MNXR55990_i), EC 2.5.1.31
   Farnesyl diphosphate + 8 Isopentenyl diphosphate ⇌ 8 diphosphate(3-) + Undecaprenyl diphosphate  (intracellular)
   Genes: AL1_21880

13. trans,trans-Farnesyl-diphosphate:isopentenyl-diphosphate farnesyltranstransferase (MNXR55435_i), EC 2.5.1.29
   Farnesyl diphosphate + Isopentenyl diphosphate ⇌ diphosphate(3-) + Geranylgeranyl diphosphate  (intracellular)
   Genes: AL1_11050

14. (2E,6E)-farnesyl-diphosphate:isopentenyl-diphosphate farnesyltranstransferase (adding 5 isopentenyl units) (MNXR55805_i), EC 2.5.1.90
   Farnesyl diphosphate + 5 Isopentenyl diphosphate ⇌ 5 diphosphate(3-) + all-trans-Octaprenyl diphosphate  (intracellular)
   Genes: AL1_17340

Genes: AL1_02480, AL1_21120, AL1_20900, AL1_28260, AL1_10980, AL1_14870, AL1_11050, AL1_21880, AL1_17340